A KEGG organism pathway
Organism: Streptomyces sp. RLB1-33 (Prokaryotes > Bacteria > Actinomycetota > Streptomyces)
Genes are placed on KEGG's reference pathway by orthology. The organism may not use every step.

[Interactions and regulation (reference wiring, genes placed by orthology)]
- HEP84_16750 [iscS]/HEP84_34960 [iscS] activates HEP84_24790 [TST]/HEP84_37460 [TST].
- HEP84_21285 [moaD]/HEP84_24235 [moaD]/HEP84_24805 [moaD] binds moeZ.
- HEP84_21285 [moaD]/HEP84_24235 [moaD]/HEP84_24805 [moaD] activates HEP84_33400 [MOCS2B].
- HEP84_16750 [iscS]/HEP84_34960 [iscS] activates moeZ.

[Genes]
- HEP84_16750: cysteine desulfurase/sulfurtransferase TusA family protein [K04487; EC 2.8.1.7]
- HEP84_34960: cysteine desulfurase family protein [K04487; EC 2.8.1.7]
- HEP84_24790: sulfurtransferase [K01011; EC 2.8.1.1, 2.8.1.2]
- HEP84_37460: sulfurtransferase [K01011; EC 2.8.1.1, 2.8.1.2]
- mnmA (HEP84_34975): (GenBank) tRNA 2-thiouridine(34) synthase MnmA [K00566; EC 2.8.1.13]
- HEP84_33400: molybdenum cofactor biosynthesis protein MoaE [K03635; EC 2.8.1.12]
- moaA (HEP84_14640): (GenBank) GTP 3',8-cyclase MoaA [K03639; EC 4.1.99.22]
- moaA (HEP84_41915): (GenBank) GTP 3',8-cyclase MoaA [K03639; EC 4.1.99.22]
- HEP84_21285: MoaD/ThiS family protein [K03636]
- HEP84_24235: MoaD/ThiS family protein [K03636]
- HEP84_24805: MoaD/ThiS family protein [K03636]
- moeZ (HEP84_33280): (GenBank) adenylyltransferase/sulfurtransferase MoeZ [K21147; EC 2.7.7.80, 2.7.7.-, 2.8.1.11, 2.8.1.-]
- moaC (HEP84_22900): (GenBank) cyclic pyranopterin monophosphate synthase MoaC [K03637; EC 4.6.1.17]
- thiS (HEP84_16515): (GenBank) sulfur carrier protein ThiS [K03154]
- HEP84_21280: PLP-dependent cysteine synthase family protein [K21148; EC 2.5.1.113]
- HEP84_21290: M67 family metallopeptidase [K21140; EC 3.13.1.6]

This pathway is Sulfur relay system - Streptomyces sp. RLB1-33.
KEGG pathway strl04122
Class: Genetic Information Processing > Folding, sorting and degradation
